One subsystem of Aliivibrio_salmonicida_A_A25_bc69_testmultiplegenomes (TheMEMOLab/SalmonMicrobialGenomeAtlas_SMGA), a genome-scale metabolic model of Aliivibrio salmonicida: 9 reactions and 8 genes.

1. Acetyl Coenzyme A C-Acetyltransferase, EC 2.3.1.9
   2 Acetyl-CoA ⇌ Acetoacetyl-CoA + Coenzyme A  (cytosol)
   Genes: Aliivibrio_salmonicida_A_A25_bc69__testmultiplegenomes.RAST.CDS.15 or Aliivibrio_salmonicida_A_A25_bc69__testmultiplegenomes.RAST.CDS.2103

2. anthranilate synthase, EC 4.1.3.27
   chorismate + L-glutamine → anthranilate + L-glutamate + proton + Pyruvate  (cytosol)
   Genes: Aliivibrio_salmonicida_A_A25_bc69__testmultiplegenomes.RAST.CDS.1777 and Aliivibrio_salmonicida_A_A25_bc69__testmultiplegenomes.RAST.CDS.1778

3. anthranilate phosphoribosyltransferase, EC 2.4.2.18
   anthranilate + 5-Phospho-alpha-D-ribose 1-diphosphate → Diphosphate + N-(5-Phospho-D-ribosyl)anthranilate  (cytosol)
   Genes: Aliivibrio_salmonicida_A_A25_bc69__testmultiplegenomes.RAST.CDS.1779

4. phosphoribosylanthranilate isomerase, EC 5.3.1.24
   N-(5-Phospho-D-ribosyl)anthranilate ⇌ 1-(2-Carboxyphenylamino)-1-deoxy-D-ribulose 5-phosphate  (cytosol)
   Genes: Aliivibrio_salmonicida_A_A25_bc69__testmultiplegenomes.RAST.CDS.1780

5. indole-3-glycerol-phosphate synthase, EC 4.1.1.48
   1-(2-Carboxyphenylamino)-1-deoxy-D-ribulose 5-phosphate + proton → C-(3-Indolyl)-glycerol 3-phosphate + Carbon dioxide + Water  (cytosol)
   Genes: Aliivibrio_salmonicida_A_A25_bc69__testmultiplegenomes.RAST.CDS.1780

6. tryptophan synthase (indoleglycerol phosphate), EC 4.2.1.20
   C-(3-Indolyl)-glycerol 3-phosphate + L-serine → Glyceraldehyde 3-phosphate + Water + L-tryptophan  (cytosol)
   Genes: Aliivibrio_salmonicida_A_A25_bc69__testmultiplegenomes.RAST.CDS.1781 and Aliivibrio_salmonicida_A_A25_bc69__testmultiplegenomes.RAST.CDS.1782

7. (1S,2R)-1-C-(indol-3-yl)glycerol 3-phosphate
   C-(3-Indolyl)-glycerol 3-phosphate ⇌ Glyceraldehyde 3-phosphate + Indole  (cytosol)
   Genes: Aliivibrio_salmonicida_A_A25_bc69__testmultiplegenomes.RAST.CDS.1781 and Aliivibrio_salmonicida_A_A25_bc69__testmultiplegenomes.RAST.CDS.1782

8. tryptophan synthase (indole), EC 4.2.1.122, 4.2.1.20
   Indole + L-serine → Water + L-tryptophan  (cytosol)
   Genes: Aliivibrio_salmonicida_A_A25_bc69__testmultiplegenomes.RAST.CDS.1781 and Aliivibrio_salmonicida_A_A25_bc69__testmultiplegenomes.RAST.CDS.1782

9. anthranilate synthase 2, EC 4.1.3.27
   chorismate + Ammonium → anthranilate + Water + proton + Pyruvate  (cytosol)
   Genes: Aliivibrio_salmonicida_A_A25_bc69__testmultiplegenomes.RAST.CDS.1777 and Aliivibrio_salmonicida_A_A25_bc69__testmultiplegenomes.RAST.CDS.1778

Genes: Aliivibrio_salmonicida_A_A25_bc69__testmultiplegenomes.RAST.CDS.15, Aliivibrio_salmonicida_A_A25_bc69__testmultiplegenomes.RAST.CDS.2103, Aliivibrio_salmonicida_A_A25_bc69__testmultiplegenomes.RAST.CDS.1779, Aliivibrio_salmonicida_A_A25_bc69__testmultiplegenomes.RAST.CDS.1777, Aliivibrio_salmonicida_A_A25_bc69__testmultiplegenomes.RAST.CDS.1778, Aliivibrio_salmonicida_A_A25_bc69__testmultiplegenomes.RAST.CDS.1780, Aliivibrio_salmonicida_A_A25_bc69__testmultiplegenomes.RAST.CDS.1781, Aliivibrio_salmonicida_A_A25_bc69__testmultiplegenomes.RAST.CDS.1782

Subsystem: Tryptophan metabolism